One subsystem of KBase model GCF_000192745.1, a genome-scale metabolic model of Polymorphum gilvum SL003B-26A1: 4 reactions and 3 genes.
The model file names no subsystems; reactions are grouped by the subsystem or pathway that their identifiers have in BiGG, VMH, KEGG or MetaCyc, so a group may be only a fragment of its pathway.

1. maltose glucohydrolase, EC 3.2.1.20
   H2O + Maltose -> 2 D-Glucose  (cytosol)
   Genes: SL003B_RS16155
   KEGG R06084

2. alpha,alpha-Trehalose-6-phosphate phosphoglucohydrolase, EC 3.2.1.122, 3.2.1.93
   D-Glucose + D-glucose-6-phosphate -> H2O + Trehalose 6-phosphate  (cytosol)
   KEGG R06113

3. Trehalose-6-phosphate phosphohydrolase, EC 3.1.3.12
   H2O + Trehalose 6-phosphate -> Phosphate + TRHL  (cytosol)
   Genes: SL003B_RS03830
   KEGG R06228

4. CTP:alpha-D-glucose-1-phosphate cytidylyltransferase, EC 2.7.7.33
   CTP + Glucose-1-phosphate <-> PPi + CDP-glucose  (cytosol)
   Genes: SL003B_RS21565
   KEGG R00956

Genes: SL003B_RS16155, SL003B_RS03830, SL003B_RS21565

Subsystem: Starch and sucrose metabolism